SGB_006 (petemeng/metagenomics-best-practices): UDP-N-acetylmuramoyl-pentapeptide biosynthesis II (lysine-containing)
Organism: an organism or community that the file does not name
12 reactions and 10 genes.

reaction | equation | compartment | EC | gene rule | PMID
rxn00193_c0: glutamate racemase | L-Glutamate ⇌ D-Glutamate | cytosol | 5.1.1.3 | SGB_006__k141_43602_2 or SGB_006__k141_53070_2 or SGB_006__k141_57235_3 | -
rxn02008_c0: UDP-N-acetylmuramoyl-L-alanine:D-glutamate ligase(ADP-forming) | ATP + D-Glutamate + UDP-N-acetylmuramoyl-L-alanine → Phosphate + H+ + ADP + UDP-N-acetylmuramoyl-L-alanyl-D-glutamate | cytosol | 6.3.2.9 | SGB_006__k141_363_9 | -
rxn02009_c0: UDP-N-acetylmuramoyl-L-alanyl-D-glutamate:L-lysine gamma-ligase (ADP-forming) | ATP + L-Lysine + UDP-N-acetylmuramoyl-L-alanyl-D-glutamate → Phosphate + H+ + ADP + UDP-N-acetylmuramoyl-L-alanyl-D-glutamyl-L-lysine | cytosol | 6.3.2.7 | SGB_006__k141_3341_2 | -
rxn03140_c0: UDP-N-acetylmuramoyl-L-alanyl-D-glutamyl-L-lysine:alanyl-D-alanine ligase (ADP-forming) | ATP + Ala-Ala + UDP-N-acetylmuramoyl-L-alanyl-D-glutamyl-L-lysine → Phosphate + H+ + ADP + UDP-N-acetylmuramoyl-L-alanyl-D-glutamyl-L-lysyl-D-alanyl-D-alanine | cytosol | 6.3.2.10 | SGB_006__k141_363_11 | -
rxn02010_c0: UDP-N-acetylmuramoyl-L-alanyl-D-glutamate:L-lysine ligase | ATP + L-Lysine + UDP-N-acetylmuramoyl-L-alanyl-D-glutamate → Phosphate + H+ + ADP + UDP-N-acetylmuramoyl-L-alanyl-gamma-D-glutamyl-L-lysine | cytosol | 6.3.2.7 | SGB_006__k141_3341_2 | -
rxn03141_c0: UDP-N-acetylmuramoyl-L-alanyl-D-glutamyl-L-lysine:alanyl-D-alanine | ATP + Ala-Ala + UDP-N-acetylmuramoyl-L-alanyl-gamma-D-glutamyl-L-lysine → Phosphate + H+ + ADP + UDPMurAc(oyl-L-Ala-D-gamma-Glu-L-Lys-D-Ala-D-Ala) | cytosol | 6.3.2.10 | SGB_006__k141_363_11 | -
rxn00461_c0: Phosphoenolpyruvate:UDP-N-acetyl-D-glucosamine 1-carboxyvinyl-transferase | Phosphoenolpyruvate + UDP-N-acetylglucosamine → Phosphate + UDP-N-acetylglucosamine enolpyruvate | cytosol | 2.5.1.7 | SGB_006__k141_10893_8 | -
rxn02284_c0: UDP-N-acetylmuramate:NADP+ oxidoreductase | H+ + NADH + UDP-N-acetylglucosamine enolpyruvate → NAD + UDP-MurNAc | cytosol | 1.3.1.98 | SGB_006__k141_31760_4 | -
rxn02286_c0: UDP-N-acetylmuramate:L-alanine ligase (ADP-forming) | ATP + L-Alanine + UDP-MurNAc → Phosphate + H+ + ADP + UDP-N-acetylmuramoyl-L-alanine | cytosol | 6.3.2.8 | SGB_006__k141_363_6 | -
rxn02285_c0: UDP-N-acetylmuramate:NADP+ oxidoreductase | H+ + NADPH + UDP-N-acetylglucosamine enolpyruvate → NADP + UDP-MurNAc | cytosol | 1.3.1.98 | SGB_006__k141_31760_4 | -
rxn00851_c0: D-AlanineD-Alanine ligase (ADP-forming) | ATP + 2 D-Alanine → Phosphate + H+ + ADP + Ala-Ala | cytosol | 6.3.2.4 | SGB_006__k141_57043_2 | -
rxn03164_c0: UDP-N-acetylmuramoyl-L-alanyl-D-glutamyl-meso-2,6-diaminoheptanedioate:D-alanyl-D-alanine ligase(ADP-forming) | ATP + Ala-Ala + UDP-N-acetylmuramoyl-L-alanyl-D-gamma-glutamyl-meso-2-6-diaminopimelate → Phosphate + H+ + ADP + UDP-N-acetylmuramoyl-L-alanyl-D-glutamyl-6-carboxy-L-lysyl-D-alanyl- D-alanine | cytosol | 6.3.2.10 | SGB_006__k141_363_11 | -

Genes: SGB_006__k141_43602_2, SGB_006__k141_53070_2, SGB_006__k141_57235_3, SGB_006__k141_10893_8, SGB_006__k141_57043_2, SGB_006__k141_363_9, SGB_006__k141_3341_2, SGB_006__k141_31760_4, SGB_006__k141_363_6, SGB_006__k141_363_11